One subsystem of AGORA2 Escherichia coli KTE142, a genome-scale metabolic model of Escherichia coli KTE142, version 2.01: 6 reactions and 13 genes.

reaction | equation | compartment | EC | gene rule | PMID
Retinol Dehydrogenase (All-Trans) | NAD+ + All-trans-Retinol <-> H+ + NADH + All-trans-Retinal | cytosol | 1.1.1.1, 1.1.1.105 | WP_000737339.1 or A1YU_RS05515 or A1YU_RS01305 or A1YU_RS03550 or A1YU_RS17550 or WP_001349988.1 or A1YU_RS19010 or A1YU_RS07230 | -
Retinal Dehydrogenase | H2O + NAD+ + All-trans-Retinal -> 2 H+ + NADH + all-trans-retinoate | cytosol | 1.2.1.36 | A1YU_RS18435 or WP_001569787.1 | -
Retinol Isomerase (11-Cis) | All-trans-Retinol <-> 11-cis-retinol | cytosol | 5.2.1.7 | WP_001216325.1 | -
Long-Chain-Alcohol O-Fatty-Acyltransferase | Palmitoyl-CoA (n-C16:0CoA) + 11-cis-retinol <-> 11-Cis-Retinyl-Palmitate + CoA | cytosol | 2.3.1.75, 2.3.1.76, 2.3.1.135 | WP_000086722.1 or A1YU_RS13595 | -
Acyl-CoA:retinol O-acyltransferase | Acyl coenzyme A + All-trans-Retinol <-> Retinyl Ester + CoA + H+ | cytosol | - | A1YU_RS13595 or WP_000086722.1 | -
retinal:NAD+ oxidoreductase | 9-cis-Retinal + H2O + NAD+ <-> 9-cis-retinoate + 2 H+ + NADH | cytosol | - | WP_001569787.1 or A1YU_RS18435 | -

Subsystem: Vitamin A metabolism